One subsystem of blankName (saracardoso/Metabolic_Models), a genome-scale metabolic model of Homo sapiens: 12 reactions and 15 genes.

1. MAR02259, EC 2.3.1.199
   H+ + heptadecanoyl-CoA + malonyl-CoA => 3-oxononadecanoyl-CoA + CO2 + CoA  (cytosol)
   Genes: ELOVL5 or ELOVL1 or ELOVL4 or ELOVL3 or ELOVL7 or ELOVL6 or ELOVL2
   Evidence: PMID 10479480

2. MAR02260, EC 1.1.1.330
   3-oxononadecanoyl-CoA + H+ + NADPH => 3-hydroxynonadecanoyl-CoA + NADP+  (cytosol)
   Genes: HSD17B12
   Evidence: PMID 10479480

3. MAR02261, EC 4.2.1.134
   3-hydroxynonadecanoyl-CoA => (2E)-nonadecenoyl-CoA + H2O  (cytosol)
   Genes: HACD3 or HIGD2A or HACD1 or HACD4 or HACD2
   Evidence: PMID 10479480

4. MAR02262, EC 1.3.1.93
   (2E)-nonadecenoyl-CoA + H+ + NADPH => NADP+ + nonadecanoyl-CoA  (cytosol)
   Genes: TECR or TECRL
   Evidence: PMID 10479480

5. MAR02263, EC 2.3.1.199
   H+ + malonyl-CoA + nonadecanoyl-CoA => 3-oxoheneicosanoyl-CoA + CO2 + CoA  (cytosol)
   Genes: ELOVL5 or ELOVL1 or ELOVL4 or ELOVL3 or ELOVL7 or ELOVL6 or ELOVL2
   Evidence: PMID 10479480

6. MAR02264, EC 1.1.1.330
   3-oxoheneicosanoyl-CoA + H+ + NADPH => 3-hydroxyheneicosanoyl-CoA + NADP+  (cytosol)
   Genes: HSD17B12
   Evidence: PMID 10479480

7. MAR02265, EC 4.2.1.134
   3-hydroxyheneicosanoyl-CoA => (2E)-heneicosenoyl-CoA + H2O  (cytosol)
   Genes: HACD3 or HIGD2A or HACD1 or HACD4 or HACD2
   Evidence: PMID 10479480

8. MAR02266, EC 1.3.1.93
   (2E)-heneicosenoyl-CoA + H+ + NADPH => heneicosanoyl-CoA + NADP+  (cytosol)
   Genes: TECR or TECRL
   Evidence: PMID 10479480

9. MAR02267, EC 2.3.1.199
   H+ + heneicosanoyl-CoA + malonyl-CoA => 3-oxotricosanoyl-CoA + CO2 + CoA  (cytosol)
   Genes: ELOVL5 or ELOVL1 or ELOVL4 or ELOVL3 or ELOVL7 or ELOVL6 or ELOVL2
   Evidence: PMID 10479480

10. MAR02268, EC 1.1.1.330
   3-oxotricosanoyl-CoA + H+ + NADPH => 3-hydroxytricosanoyl-CoA + NADP+  (cytosol)
   Genes: HSD17B12
   Evidence: PMID 10479480

11. MAR02269, EC 4.2.1.134
   3-hydroxytricosanoyl-CoA => (2E)-tricosenoyl-CoA + H2O  (cytosol)
   Genes: HACD3 or HIGD2A or HACD1 or HACD4 or HACD2
   Evidence: PMID 10479480

12. MAR02270, EC 1.3.1.93
   (2E)-tricosenoyl-CoA + H+ + NADPH => NADP+ + tricosanoyl-CoA  (cytosol)
   Genes: TECR
   Evidence: PMID 10479480

Subsystem: Fatty acid elongation (odd-chain)